PWY-8187 in an organism or community that the file does not name
Subsystem of filtered-Reactions.tbl (DriesClose/Validation-PaRMMoSaHN), a genome-scale metabolic model of an organism or community that the file does not name. It holds 6 reactions and 1 gene.

1. Carbamoyl-phosphate:L-ornithine carbamoyltransferase, EC 2.1.3.3
   Carbamoylphosphate + Ornithine => Phosphate + H+ + Citrulline  (cytosol)

2. trans-4-Hydroxy-L-proline:NAD+ 5-oxidoreductase, EC 1.5.1.2
   NAD + trans-4-Hydroxy-L-proline => 2 H+ + NADH + 3-Hydroxy-L-1-pyrroline-5-carboxylate  (cytosol)
   Genes: BCPNCO_16625

3. trans-4-Hydroxy-L-proline:NADP+ 5-oxidoreductase, EC 1.5.1.2
   NADP + trans-4-Hydroxy-L-proline => 2 H+ + NADPH + 3-Hydroxy-L-1-pyrroline-5-carboxylate  (cytosol)
   Genes: BCPNCO_16625

4. L-Proline:NAD+ 5-oxidoreductase, EC 1.5.1.2
   2 H+ + NADH + 1-Pyrroline-5-carboxylate => NAD + L-Proline  (cytosol)
   Genes: BCPNCO_16625

5. proline oxidase, EC 1.5.1.2
   L-Proline + Ubiquinone-8 => H+ + 1-Pyrroline-5-carboxylate + Ubiquinol-8  (cytosol)
   Genes: BCPNCO_16625

6. L-Proline:NADP+ 5-oxidoreductase, EC 1.5.1.2
   2 H+ + NADPH + 1-Pyrroline-5-carboxylate => NADP + L-Proline  (cytosol)
   Genes: BCPNCO_16625